Organism: Mus musculus
Category: Metabolite Pathway / Metabolic
Propagated by homology from PW039890

Reactions among these elements:
1. Dihydroxyacetone phosphate + NADH => Glycerol 3-phosphate + NAD; catalysed by Glycerol-3-phosphate dehydrogenase [NAD(+)], cytoplasmic (Gpd1)
2. Anteisopentacosanoyl-CoA + Glycerol 3-phosphate => Coenzyme A + LysoPA(a-25:0/0:0); catalysed by Glycerol-3-phosphate acyltransferase (Gpam)
3. LysoPA(a-25:0/0:0) + Nonadecanoyl-CoA => Coenzyme A + PA(a-25:0/19:0); catalysed by 1-Acyl-sn-glycerol-3-phosphate acyltransferase
4. PA(a-25:0/19:0) + Water => DG(a-25:0/19:0/0:0) + Phosphate; catalysed by Phosphatidate phosphatase
5. DG(a-25:0/19:0/0:0) + Isotetradecanoyl-CoA => TG(a-25:0/19:0/i-14:0) + Coenzyme A; catalysed by Diacylglycerol O-acyltransferase

Proteins:
Glycerol-3-phosphate dehydrogenase [NAD(+)], cytoplasmic (Gpd1, P13707)

Metabolites:
Anteisopentacosanoyl-CoA; Coenzyme A; DG(a-25:0/19:0/0:0); Dihydroxyacetone phosphate; Glycerol 3-phosphate; Hydrogen Ion; Isotetradecanoyl-CoA; LysoPA(a-25:0/0:0); NAD; NADH; Nonadecanoyl-CoA; PA(a-25:0/19:0); Phosphate; TG(a-25:0/19:0/i-14:0); Water

Summary:
A triglyceride (TG, triacylglycerol, TAG, or triacylglyceride) is an ester derived from glycerol and three fatty acids. Triglycerides are the main constituents of body fat in humans and other animals, as well as vegetable fat. They are also present in the blood to enable the bidirectional transference of adipose fat and blood glucose from the liver, and are a major component of human skin oils. (Wikipedia) De novo biosynthesis of triglycerides is also known as the phosphatidic acid pathway, and it is mainly associated with the liver and adipose tissue. All membrane-localized enzymes are coloured dark green in the image. First, dihydroxyacetone phosphate (or glycerone phosphate) from glycolysis is used by the cytosolic enzyme glycerol-3-phosphate dehydrogenase [NAD(+)] to synthesize sn-glycerol 3-phosphate. Second, the mitochondrial outer membrane enzyme glycerol-3-phosphate acyltransferase esterifies an acyl-group to the sn-1 position of sn-glycerol 3-phosphate to form 1-acyl-sn-glycerol 3-phosphate (lysophosphatidic acid or LPA). The next three steps are localized to the endoplasmic reticulum membrane. The enzyme 1-acyl-sn-glycerol-3-phosphate acyltransferase converts LPA into phosphatidic acid (1,2-diacyl-sn-glycerol 3-phosphate) by esterifying an acyl-group to the sn-2 position of the glycerol backbone. Next, magnesium-dependent phosphatidate phosphatase catalyzes the conversion of phosphatidic acid into diacylglycerol. Last, the enzyme diacylglycerol O-acyltransferase synthesizes triacylglycerol from diacylglycerol and a fatty acyl-CoA.

References:
PMID 3027100, PMID 3755721, PMID 3015943, PMID 1721057, PMID 16682971, PMID 16141072, PMID 9299423, PMID 14656967, PMID 15367102, PMID 11792863, PMID 11138012, PMID 9789033

Pathway: De Novo Triacylglycerol Biosynthesis TG(a-25:0/19:0/i-14:0) (SMP0146841, PW148510)